# Sulfur cycle - Vitis riparia (riverbank grape)
KEGG pathway vri01320
Organism: Vitis riparia (riverbank grape) (Eukaryotes > Plants > Eudicots > Grape family)
The steps and any description are KEGG's general ones. This genome's genes are matched to them by orthology.
Class: Pathway map

Assimilatory sulfate reduction, plants, sulfate => H2S (module M00987, complete in this genome)
(1) Sulfate => Adenylyl sulfate. ATP + Sulfate <=> Diphosphate + Adenylyl sulfate (R00529, EC 2.7.7.4). Catalysed by 3'-phosphoadenosine 5'-phosphosulfate synthase: 117907216, 117914813.
(2) Adenylyl sulfate => Sulfite. AMP + Sulfite + Glutathione disulfide <=> Adenylyl sulfate + 2 Glutathione (R05717, EC 1.8.4.9). Catalysed by adenylyl-sulfate reductase (glutathione): 117923987, 117926670.
(3) Sulfite => Hydrogen sulfide. Hydrogen sulfide + 6 Oxidized ferredoxin + 3 H2O <=> Sulfite + 6 Reduced ferredoxin + 6 H+ (R00859, EC 1.8.7.1). Catalysed by sulfite reductase (ferredoxin): 117916208.

Further reactions
* Adenylyl sulfate => 3'-Phosphoadenylyl sulfate. ATP + Adenylyl sulfate <=> ADP + 3'-Phosphoadenylyl sulfate (R00509, EC 2.7.1.25). Catalysed by adenylylsulfate kinase: 117911474, 117919431, 117920538; 3'-phosphoadenosine 5'-phosphosulfate synthase: 117907216, 117914813.
* Hydrogen sulfide => L-Cysteine. O-Acetyl-L-serine + Hydrogen sulfide <=> L-Cysteine + Acetate (R00897, EC 2.5.1.47). Catalysed by cysteine synthase: 117908387, 117908464, 117914618, 117929678, 117929679, 117929680, 117929881, 117929882, 117930842; L-3-cyanoalanine synthase/ cysteine synthase: 117912144, 117931555.

Modules complete in this genome
* Cysteine biosynthesis, serine => cysteine (M00021)
* Assimilatory sulfate reduction, plants, sulfate => H2S (M00987)
